GCF_022693475.1 (pascalaldo/bigg_models_data): Amino Acid Metabolism
Organism: an organism or community that the file does not name
27 reactions and 6 genes.
The model file names no subsystems; reactions are grouped by the subsystem or pathway that their identifiers have in BiGG, VMH, KEGG or MetaCyc, so a group may be only a fragment of its pathway.

reaction | equation | compartment | EC | gene rule | PMID
Aminopeptidase | Gly asn L + H2O <-> L-Asparagine + Glycine | cytosol | - | CLOINNGCF_022693475_08075 | -
Aminopeptidase | Gly asp L + H2O <-> L-Aspartate + Glycine | cytosol | - | CLOINNGCF_022693475_08075 | -
Aminopeptidase | Ala L asp L + H2O <-> L-Alanine + L-Aspartate | cytosol | - | CLOINNGCF_022693475_08075 | -
L-alanine dehydrogenase | L-Alanine + H2O + NAD+ -> H+ + NADH + Ammonium + Pyruvate | cytosol | 1.4.1.1 | CLOINNGCF_022693475_16090 | -
Aminopeptidase | Ala-Gln + H2O <-> L-Alanine + L-Glutamine | cytosol | - | CLOINNGCF_022693475_08075 | -
Aminopeptidase | H2O + H+ + Met L ala L C8H16N2O3S <-> L-Alanine + L-Methionine | cytosol | - | CLOINNGCF_022693475_08075 | -
Aminopeptidase | Ala-L-Thr-L + H2O <-> L-Alanine + L-Threonine | cytosol | - | CLOINNGCF_022693475_08075 | -
Aminopeptidase | L-alanylglycine + H2O <-> L-Alanine + Glycine | cytosol | - | CLOINNGCF_022693475_08075 | -
Aminopeptidase | Ala L glu L + H2O <-> L-Alanine + L-Glutamate | cytosol | - | CLOINNGCF_022693475_08075 | -
Aminopeptidase | Ala-Leu + H2O <-> L-Alanine + L-Leucine | cytosol | - | CLOINNGCF_022693475_08075 | -
Aminopeptidase | Ala-His + H2O <-> L-Alanine + L-Histidine | cytosol | - | CLOINNGCF_022693475_08075 | -
Gly-Leu aminopeptidase | Gly-Leu + H2O <-> Glycine + L-Leucine + H+ | cytosol | - | CLOINNGCF_022693475_08075 | -
Aminopeptidase | Gly-Gln + H2O <-> L-Glutamine + Glycine | cytosol | - | CLOINNGCF_022693475_08075 | -
Carbamoyl-phosphate synthase (glutamine-hydrolysing) | 2 ATP + L-Glutamine + H2O + Bicarbonate -> 2 ADP + Carbamoyl phosphate + L-Glutamate + 2 H+ + Phosphate | cytosol | - | CLOINNGCF_022693475_19170 and CLOINNGCF_022693475_19175 | -
Aminopeptidase | Gly glu L + H2O <-> L-Glutamate + Glycine | cytosol | - | CLOINNGCF_022693475_08075 | -
Ornithine transacetylase | N2-Acetyl-L-ornithine + L-Glutamate <-> N-Acetyl-L-glutamate + Ornithine | cytosol | 2.3.1.35 | CLOINNGCF_022693475_19490 | -
Aminopeptidase | Gly-Met + H2O <-> Glycine + L-Methionine | cytosol | - | CLOINNGCF_022693475_08075 | -
Gly-Cys aminopeptidase | Gly-Cys + H2O <-> L-Cysteine + Glycine + H+ | cytosol | - | CLOINNGCF_022693475_08075 | -
Gly-Phe aminopeptidase | Gly-Phe + H2O <-> Glycine + L-Phenylalanine + H+ | cytosol | - | CLOINNGCF_022693475_08075 | -
Gly-Try aminopeptidase | Gly-Tyr + H2O <-> Glycine + L-Tyrosine + H+ | cytosol | - | CLOINNGCF_022693475_08075 | -
Phospho-threonine phosphatase | H2O + L-Threonine O-3-phosphate <-> Phosphate + L-Threonine | cytosol | - | CLOINNGCF_022693475_12190 | -
L-Aspartate 2-oxoglutarate aminotransferase | L-Arogenate + Oxaloacetate <-> L-Aspartate + Prephenate + H+ | cytosol | - | - | -
Aminopeptidase | Gly pro L C7H12N2O3 + H2O -> Glycine + H+ + L-Proline | cytosol | - | CLOINNGCF_022693475_08075 | -
Aminopeptidase | H2O + Proline-histidine-glutamine tripeptide -> L-Glutamate + L-Histidine + L-Proline | cytosol | - | CLOINNGCF_022693475_08075 | -
Aminopeptidase | H2O + Lysine-glutamine-glycine tripeptide -> L-Glutamate + Glycine + L-Lysine | cytosol | - | CLOINNGCF_022693475_08075 | -
Aminopeptidase | Glycine-glycine-glutamine tripeptide + H2O -> L-Glutamine + 2 Glycine | cytosol | - | CLOINNGCF_022693475_08075 | -
Aminopeptidase | H2O + Serine-glutamine-glycine tripeptide -> L-Glutamate + Glycine + L-Serine | cytosol | - | CLOINNGCF_022693475_08075 | -

Genes: CLOINNGCF_022693475_16090, CLOINNGCF_022693475_08075, CLOINNGCF_022693475_19170, CLOINNGCF_022693475_19175, CLOINNGCF_022693475_19490, CLOINNGCF_022693475_12190